Transport, Outer Membrane in Pediococcus acidilactici ZPA017
Subsystem of EMBL GEMs Pediococcus acidilactici ZPA017, a genome-scale metabolic model of Pediococcus acidilactici ZPA017. It holds 5 reactions and 1 gene.
The model file names no subsystems; reactions are grouped by the subsystem or pathway that their identifiers have in BiGG, VMH, KEGG or MetaCyc, so a group may be only a fragment of its pathway.

1. 1,3-propanediol transporter via diffusion (extracellular to periplasm)
   1,3-Propanediol [extracellular space] ⇌ 1,3-Propanediol [periplasm]

2. Ketogluconate transport via diffusion  extracellular to periplasm
   2-Dehydro-D-gluconate [extracellular space] ⇌ 2-Dehydro-D-gluconate [periplasm]

3. 3,4DHBZt2
   3,4-Dihydroxybenzoate [extracellular space] ⇌ 3,4-Dihydroxybenzoate [periplasm]

4. Benzyl alcohol transport via diffusion (extraorganism to periplasm)
   Benzyl alcohol [periplasm] ⇌ Benzyl alcohol [extracellular space]

5. 4-hydroxyphenylacetate transport via diffusion (extracellular to periplasm)
   4-Hydroxyphenylacetate [extracellular space] ⇌ 4-Hydroxyphenylacetate [periplasm]
   Genes: WP_070366424.1